De Novo Triacylglycerol Biosynthesis TG(18:0/22:4(7Z,10Z,13Z,16Z)/18:2(9Z,12Z)) (SMP0152438)

Organism: Bos taurus
Category: Metabolite Pathway / Metabolic
Propagated by homology from SMP0018683

Description
A triglyceride (TG, triacylglycerol, TAG, or triacylglyceride) is an ester derived from glycerol and three fatty acids. Triglycerides are the main constituents of body fat in humans and other animals, as well as vegetable fat. They are also present in the blood to enable the bidirectional transference of adipose fat and blood glucose from the liver, and are a major component of human skin oils. (Wikipedia) De novo biosynthesis of triglycerides is also known as the phosphatidic acid pathway, and it is mainly associated with the liver and adipose tissue. All membrane-localized enzymes are coloured dark green in the image. First, dihydroxyacetone phosphate (or glycerone phosphate) from glycolysis is used by the cytosolic enzyme glycerol-3-phosphate dehydrogenase [NAD(+)] to synthesize sn-glycerol 3-phosphate. Second, the mitochondrial outer membrane enzyme glycerol-3-phosphate acyltransferase esterifies an acyl-group to the sn-1 position of sn-glycerol 3-phosphate to form 1-acyl-sn-glycerol 3-phosphate (lysophosphatidic acid or LPA). The next three steps are localized to the endoplasmic reticulum membrane. The enzyme 1-acyl-sn-glycerol-3-phosphate acyltransferase converts LPA into phosphatidic acid (1,2-diacyl-sn-glycerol 3-phosphate) by esterifying an acyl-group to the sn-2 position of the glycerol backbone. Next, magnesium-dependent phosphatidate phosphatase catalyzes the conversion of phosphatidic acid into diacylglycerol. Last, the enzyme diacylglycerol O-acyltransferase synthesizes triacylglycerol from diacylglycerol and a fatty acyl-CoA.

Reactions among these elements
1. Dihydroxyacetone phosphate + NADH => Glycerol 3-phosphate + NAD; catalyst: Glycerol-3-phosphate dehydrogenase [NAD(+)], cytoplasmic (GPD1)
2. Stearoyl-CoA + Glycerol 3-phosphate => Coenzyme A + LysoPA(18:0/0:0); catalyst: Glycerol-3-phosphate acyltransferase (GNPAT), glycerol-3-phosphate acyltransferase
3. LysoPA(18:0/0:0) + Adrenoyl-CoA => Coenzyme A + PA(18:0/22:4(7Z,10Z,13Z,16Z)); catalyst: 1-Acyl-sn-glycerol-3-phosphate acyltransferase (AGPAT1)
4. PA(18:0/22:4(7Z,10Z,13Z,16Z)) + Water => DG(18:0/22:4(7Z,10Z,13Z,16Z)/0:0) + Phosphate; catalyst: Phosphatidate phosphatase
5. DG(18:0/22:4(7Z,10Z,13Z,16Z)/0:0) + Linoleoyl-CoA => TG(18:0/22:4(7Z,10Z,13Z,16Z)/18:2(9Z,12Z)) + Coenzyme A; catalyst: Diacylglycerol O-acyltransferase

Proteins
Glycerol-3-phosphate dehydrogenase [NAD(+)], cytoplasmic (GPD1, Q5EA88)

Metabolites
Adrenoyl-CoA; Coenzyme A; DG(18:0/22:4(7Z,10Z,13Z,16Z)/0:0); Dihydroxyacetone phosphate; Glycerol 3-phosphate; Hydrogen Ion; Linoleoyl-CoA; LysoPA(18:0/0:0); NAD; NADH; PA(18:0/22:4(7Z,10Z,13Z,16Z)); Phosphate; Stearoyl-CoA; TG(18:0/22:4(7Z,10Z,13Z,16Z)/18:2(9Z,12Z)); Water

References
PMID 16305752, PMID 16276094, PMID 11860120, PMID 19393038, PMID 11827942, PMID 12077321